One subsystem of Recon3D_consistent (saracardoso/Metabolic_Models), a genome-scale metabolic model of Homo sapiens: 8 reactions and 25 genes.
The model file names no subsystems; reactions are grouped by the subsystem or pathway that their identifiers have in BiGG, VMH, KEGG or MetaCyc, so a group may be only a fragment of its pathway.

1. Leukotriene-C4 Synthase
   Reduced glutathione + Leukotriene A4 cytosol → Leukotriene C4 ER  (cytosol)
   Genes: LTC4S

2. Gamma-Glutamyltransferase
   H+ + Leukotriene C4 ER → 5-L-Gamma-Glutamyl Amino Acid + Leukotriene D4 ER  (extracellular space)
   Genes: GGT5 or GGT1 or GGT7 or GGT6 or GGT3P

3. Membrane Dipeptidase
   H2O + Leukotriene D4 ER → Glycine + Leukotriene E4 cytosol  (extracellular space)
   Genes: DPEP1 or DPEP3 or DPEP2

4. Carbonyl Reductase (NADPH)
   Leukotriene B4(1-) + NADP+ → 12-oxo-leukotriene B4 + H+ + NADPH  (mitochondria)
   Genes: DHRS4 or CBR1 or CBR3

5. Leukotriene-B4 20-Monooxygenase
   H+ + Leukotriene B4(1-) + NADPH + O2 → H2O + W-hydroxyl leukotriene B4 + NADP+  (mitochondria)
   Genes: CYP4F11 or CYP4F22 or CYP4F2 or CYP4F8 or CYP4F3

6. Leukotriene-B4 20-Monooxygenase
   H+ + Leukotriene B4(1-) + NADPH + O2 → H2O + W-hydroxyl leukotriene B4 + NADP+  (cytosol)
   Genes: CYP4F11 or CYP4F22 or CYP4F2 or CYP4F8 or CYP4F3

7. Alcohol Dehydrogenase
   W-hydroxyl leukotriene B4 + NAD+ ⇌ 20-oxo-leukotriene B4 + H+ + NADH  (cytosol)
   Genes: ADHFE1 or ADH6 or ADH1A or ADH7 or ADH1B or ADH5 or ADH4 or ADH1C

8. Carbonyl Reductase (NADPH)
   10,11-dihydro-12-epi-leukotriene B4 + NADP+ ⇌ 10,11-dihydro-12-oxo-LTB4 + H+ + NADPH  (cytosol)
   Genes: DHRS4 or CBR1 or CBR3

Subsystem: Leukotriene metabolism